One subsystem of BY (cumbof/muODE), a genome-scale metabolic model of an organism or community that the file does not name: 8 reactions and 7 genes.

reaction | equation | compartment | EC | gene rule | PMID
chorismate pyruvate-lyase (amino-accepting; anthranilate-forming) | NH3 + Chorismate => H2O + H+ + Pyruvate + Anthranilate | cytosol | 4.1.3.27 | CM170637_1_3519 | -
N-(5-Phospho-D-ribosyl)anthranilate:pyrophosphate phosphoribosyl-transferase | PRPP + Anthranilate => PPi + H+ + N-5-phosphoribosyl-anthranilate | cytosol | 2.4.2.18 | CM170637_1_3517 | -
N-(5-Phospho-beta-D-ribosyl)anthranilate ketol-isomerase | N-5-phosphoribosyl-anthranilate <=> 1-(2-carboxyphenylamino)-1-deoxyribulose 5-phosphate | cytosol | 5.3.1.24 | CM170637_1_3515 | -
1-(2-Carboxyphenylamino)-1-deoxy-D-ribulose-5-phosphate carboxy-lyase(cyclizing) | H+ + 1-(2-carboxyphenylamino)-1-deoxyribulose 5-phosphate => H2O + CO2 + Indoleglycerol phosphate | cytosol | 4.1.1.48 | CM170637_1_3516 | -
(1S,2R)-1-C-(indol-3-yl)glycerol 3-phosphate D-glyceraldehyde-3-phosphate-lyase | Indoleglycerol phosphate <=> indol + Glyceraldehyde3-phosphate | cytosol | 4.2.1.20 | (CM170637_1_2901 or CM170637_1_3520) and CM170637_1_3514 | -
L-serine hydro-lyase (adding indole; L-tryptophan-forming) | L-Serine + indol => H2O + L-Tryptophan | cytosol | 4.2.1.20 | (CM170637_1_2901 or CM170637_1_3520) and CM170637_1_3514 | -
L-serine hydro-lyase [adding 1-C-(indol-3-yl)glycerol 3-phosphate; L-tryptophan and glyceraldehyde-3-phosphate-forming] | L-Serine + Indoleglycerol phosphate => H2O + L-Tryptophan + Glyceraldehyde3-phosphate | cytosol | 4.2.1.20 | (CM170637_1_2901 or CM170637_1_3520) and CM170637_1_3514 | -
Chorismate pyruvate-lyase (amino-accepting) | L-Glutamine + Chorismate => H+ + Pyruvate + L-Glutamate + Anthranilate | cytosol | 4.1.3.27 | CM170637_1_3519 | -

Subsystem: TRPSYN-PWY2